Arabidopsis (sysbiolux/ISB705MetabolicNetworkModeling): Pantothenate and CoA biosynthesis
Organism: Arabidopsis thaliana
6 reactions and 4 genes.
The model file names no subsystems; reactions are grouped by the subsystem or pathway that their identifiers have in BiGG, VMH, KEGG or MetaCyc, so a group may be only a fragment of its pathway.

reaction | equation | compartment | EC | gene rule | PMID
R00006_c: acetolactate synthase, chloroplast / acetohydroxy-acid synthase (ALS) | 2 Pyruvate_p → 2-Acetolactate + CO2 | several | - | CSR1 [AT3G48560] | -
R03051_c: ketol-acid reductoisomerase | 2-Acetolactate + H+_x + NADPH → 2,3-Dihydroxy-3-methylbutanoate + NADP+ | several | - | AT3G58610 | -
R01209_c: dehydratase family | 2,3-Dihydroxy-3-methylbutanoate → 3-Methyl-2-oxobutanoic acid + H2O_x | several | - | AT3G23940 | -
R01226_c: ketopantoate hydroxymethyltransferase family protein | 3-Methyl-2-oxobutanoic acid + 5,10-Methylenetetrahydrofolate + H2O_x → 2-Dehydropantoate + Tetrahydrofolate | several | - | - | -
R00130_c: dephospho-CoA kinase family | ATP_x + Dephospho-CoA → ADP_p + CoA_x | several | - | - | -
R03269_c: halotolerance protein (HAL3A) | (R)-4'-Phosphopantothenoyl-L-cysteine → CO2 + Pantetheine 4'-phosphate | several | - | HAL3A [AT3G18030] | -